Glycerophospholipid metabolism in Helicobacter pylori India7
Subsystem of AGORA2 Helicobacter pylori India7, a genome-scale metabolic model of Helicobacter pylori India7, version 2.01. It holds 142 reactions and 31 genes.
Reactions are grouped by the subsystem they have in other AGORA2 strains.

reaction | equation | compartment | EC | gene rule | PMID
AHCYSNS: S-adenosylhomocysteine nucleosidase | S-Adenosyl-L-homocysteine + Water -> Adenine + S-Ribosyl-L-homocysteine | cytoplasm | 3.2.2.9 | - | -
AIHPDCOATA: 14-methyl-hexa-decanoyl-ACP[acyl-carrier-protein] transferase | 14-methyl-hexa-decanoyl-ACP + Coenzyme A <-> acyl carrier protein + fa12coa,Anteiso-C17:0 CoA Anteisoheptadecanoyl-CoA | cytoplasm | 2.3.1.180 | WP_001199029.1 or HPIN_RS00450 | -
2MBCOATA: 2-methylbutanoyl-CoA[acyl-carrier-protein] transferase | 2-methylbutanoyl-CoA(4-) + acyl carrier protein <-> 2-methylbutanoyl-ACP,2-methylbutyryl-ACP + Coenzyme A | cytoplasm | 2.3.1.180 | HPIN_RS00450 or WP_001199029.1 | -
AIPDCOATA: 12-methyl-tetra-decanoyl-ACP[acyl-carrier-protein] transferase | 12-methyl-tetra-decanoyl-ACP + Coenzyme A <-> acyl carrier protein + fa4coa,Anteiso-C15:0 CoA Anteisopentadecanoyl-CoA | cytoplasm | 2.3.1.180 | HPIN_RS00450 or WP_001199029.1 | -
IBCOATA: 2-methylpropionyl-CoA[acyl-carrier-protein] transferase | acyl carrier protein + isobutyryl-CoA(4-) <-> 2-methylpropionyl-ACP,isobutyryl-ACP + Coenzyme A | cytoplasm | 2.3.1.180 | HPIN_RS00450 or WP_001199029.1 | -
IHDCOATA: 14-methyl-pentadecanoyl-ACP[acyl-carrier-protein] transferase | 14-methyl-pentadecanoyl-ACP + Coenzyme A <-> acyl carrier protein + fa6coa,Iso-C16:0 CoA Isohexadecanoyl-CoA | cytoplasm | 2.3.1.180 | WP_001199029.1 or HPIN_RS00450 | -
IHPDCOATA: 15-methyl-hexa-decanoyl-ACP[acyl-carrier-protein] transferase | 15-methyl-hexa-decanoyl-ACP + Coenzyme A <-> acyl carrier protein + fa11coa, Iso-C17:0 CoA Isoheptadecanoyl-CoA | cytoplasm | 2.3.1.180 | WP_001199029.1 or HPIN_RS00450 | -
IPDCOATA: 13-methyl-tetra-decanoyl-ACP[acyl-carrier-protein] transferase | 13-methyl-tetra-decanoyl-ACP + Coenzyme A <-> acyl carrier protein + fa3coa,Iso-C15:0 CoA Isopentadecanoyl-CoA | cytoplasm | 2.3.1.180 | HPIN_RS00450 or WP_001199029.1 | -
ITDCOATA: 12-methyl-tridecanoyl-ACP[acyl-carrier-protein] transferase | 12-methyl-tridecanoyl-ACP + Coenzyme A <-> acyl carrier protein + fa1coa,Iso-C14:0 CoA Isotetradecanoyl-CoA | cytoplasm | 2.3.1.180 | HPIN_RS00450 or WP_001199029.1 | -
IVCOATA: 3-methylbutanoyl-CoA[acyl-carrier-protein] transferase | acyl carrier protein + Isovaleryl-CoA <-> 3-methylbutanoyl-ACP,isovaleryl-ACP + Coenzyme A | cytoplasm | 2.3.1.180 | HPIN_RS00450 or WP_001199029.1 | -
MACPMT: Malonyl CoAacyl carrier protein S malonyltransferase | acyl carrier protein + Malonyl-CoA -> Coenzyme A + Malonyl-[acyl-carrier protein] | cytoplasm | - | HPIN_RS00450 or WP_001199029.1 | -
PMTCOATA: hexadecanoyl-ACP[acyl-carrier-protein] transferase | Coenzyme A + Palmitoyl-ACP (n-C16:0ACP) <-> acyl carrier protein + Palmitoyl-CoA (n-C16:0CoA) | cytoplasm | 2.3.1.180 | HPIN_RS00450 or WP_001199029.1 | -
STCOATA: stearyl-ACP[acyl-carrier-protein] transferase | Coenzyme A + Octadecanoyl-ACP (n-C18:0ACP) <-> acyl carrier protein + Stearoyl-CoA (n-C18:0CoA) | cytoplasm | 2.3.1.180 | HPIN_RS00450 or WP_001199029.1 | -
TDCOATA: tetradecanoyl-ACP[acyl-carrier-protein] transferase | Coenzyme A + Myristoyl-ACP (n-C14:0ACP) <-> acyl carrier protein + Tetradecanoyl-CoA (n-C14:0CoA) | cytoplasm | 2.3.1.180 | HPIN_RS00450 or WP_001199029.1 | -
ACOAAGPAT140: myristoyl-1-acylglycerol-3-phosphate O-acyltransferase | 1-tetradecanoyl-sn-glycerol 3-phosphate + Tetradecanoyl-CoA (n-C14:0CoA) -> Coenzyme A + 1,2-ditetradecanoyl-sn-glycerol 3-phosphate | cytoplasm | 2.3.1.51 | HPIN_RS06805 or WP_000841272.1 | -
DASYN140: CDP-diacylglycerol synthetase (n-C14:0) | CTP + proton + 1,2-ditetradecanoyl-sn-glycerol 3-phosphate -> CDP-1,2-ditetradecanoylglycerol + Diphosphate | cytoplasm | 2.7.7.41 | HPIN_RS00945 or WP_000656870.1 | -
CDAPPA140: CDP-Diacylglycerol pyrophostatase (n-C14:0) | CDP-1,2-ditetradecanoylglycerol + Water -> CMP + 2 proton + 1,2-ditetradecanoyl-sn-glycerol 3-phosphate | cytoplasm | 3.6.1.26 | HPIN_RS02210 | -
PGSA140: Phosphatidylglycerol synthase (n-C14:0) | CDP-1,2-ditetradecanoylglycerol + Glycerol 3-phosphate -> CMP + proton + Phosphatidylglycerophosphate (ditetradecanoyl, n-C14:0) | cytoplasm | 2.7.8.5 | WP_000866191.1 or HPIN_RS01985 | -
PGPP140: phosphatidylglycerol phosphate phosphatase (n-C14:0) | Water + Phosphatidylglycerophosphate (ditetradecanoyl, n-C14:0) -> Phosphatidylglycerol (ditetradecanoyl, n-C14:0) + hydrogenphosphate | cytoplasm | 3.1.3.27 | HPIN_RS02865 or WP_000357338.1 | -
PSSA140: Phosphatidylserine syntase (n-C14:0) | CDP-1,2-ditetradecanoylglycerol + L-serine -> CMP + proton + phosphatidylserine (ditetradecanoyl, n-C14:0) | cytoplasm | 2.7.8.8 | WP_001122186.1 or HPIN_RS01710 | -
PSD140: Phosphatidylserine decarboxylase (n-C14:0) | proton + phosphatidylserine (ditetradecanoyl, n-C14:0) -> Carbon dioxide + phosphatidylethanolamine (ditetradecanoyl, n-C14:0) | cytoplasm | 4.1.1.65 | WP_000226142.1 | -
ACOAAGPAT180: stearoyl-1-acylglycerol-3-phosphate O-acyltransferase | 1-octadecanoyl-sn-glycerol 3-phosphate + Stearoyl-CoA (n-C18:0CoA) -> Coenzyme A + 1,2-dioctadecanoyl-sn-glycerol 3-phosphate | cytoplasm | 2.3.1.51 | WP_000841272.1 or HPIN_RS06805 | -
DASYN180: CDP-diacylglycerol synthetase (n-C18:0) | CTP + proton + 1,2-dioctadecanoyl-sn-glycerol 3-phosphate -> CDP-1,2-dioctadecanoylglycerol + Diphosphate | cytoplasm | 2.7.7.41 | WP_000656870.1 or HPIN_RS00945 | -
CDAPPA180: CDP-Diacylglycerol pyrophostatase (n-C18:0) | CDP-1,2-dioctadecanoylglycerol + Water -> CMP + 2 proton + 1,2-dioctadecanoyl-sn-glycerol 3-phosphate | cytoplasm | 3.6.1.26 | HPIN_RS02210 | -
PGSA180: Phosphatidylglycerol synthase (n-C18:0) | CDP-1,2-dioctadecanoylglycerol + Glycerol 3-phosphate -> CMP + proton + Phosphatidylglycerophosphate (dioctadecanoyl, n-C18:0) | cytoplasm | 2.7.8.5 | WP_000866191.1 or HPIN_RS01985 | -
PGPP180: phosphatidylglycerol phosphate phosphatase (n-C18:0) | Water + Phosphatidylglycerophosphate (dioctadecanoyl, n-C18:0) -> Phosphatidylglycerol (dioctadecanoyl, n-C18:0) + hydrogenphosphate | cytoplasm | 3.1.3.27 | HPIN_RS02865 or WP_000357338.1 | -
CLPNS180: stearoyl-cardiolipin synthase | 2 Phosphatidylglycerol (dioctadecanoyl, n-C18:0) <-> cardiolipin (tetraoctadecanoyl, n-C18:0) + Glycerol | cytoplasm | 2.7.8.- | - | -
CLPNSAI17: anteisoheptadecanoyl-cardiolipin synthase | 2 Phosphatidylglycerol (14-methyl-hexadecanoyl, anteiso-C17) <-> cardiolipin (14-methyl-hexadecanoyl, anteiso-C17) + Glycerol | cytoplasm | 2.7.8.- | - | -
CLPNSI17: isoheptadecanoyl-cardiolipin synthase | 2 Phosphatidylglycerol (15-methyl-hexadecanoyl, iso-C17) <-> cardiolipin (15-methyl-hexadecanoyl, iso-C17) + Glycerol | cytoplasm | 2.7.8.- | - | -
PSSA180: Phosphatidylserine syntase (n-C18:0) | CDP-1,2-dioctadecanoylglycerol + L-serine -> CMP + proton + phosphatidylserine (dioctadecanoyl, n-C18:0) | cytoplasm | 2.7.8.8 | WP_001122186.1 or HPIN_RS01710 | -
PSD180: Phosphatidylserine decarboxylase (n-C18:0) | proton + phosphatidylserine (dioctadecanoyl, n-C18:0) -> Carbon dioxide + phosphatidylethanolamine (dioctadecanoyl, n-C18:0) | cytoplasm | 4.1.1.65 | WP_000226142.1 | -
ACOAAGPAT160: palmitoyl-1-acylglycerol-3-phosphate O-acyltransferase | 1-hexadecanoyl-sn-glycerol 3-phosphate + Palmitoyl-CoA (n-C16:0CoA) -> Coenzyme A + 1,2-dihexadecanoyl-sn-glycerol 3-phosphate | cytoplasm | 2.3.1.51 | HPIN_RS06805 or WP_000841272.1 | -
DASYN160: CDP-diacylglycerol synthetase (n-C16:0) | CTP + proton + 1,2-dihexadecanoyl-sn-glycerol 3-phosphate -> CDP-1,2-dihexadecanoylglycerol + Diphosphate | cytoplasm | 2.7.7.41 | HPIN_RS00945 or WP_000656870.1 | -
CDAPPA160: CDP-Diacylglycerol pyrophostatase (n-C16:0) | CDP-1,2-dihexadecanoylglycerol + Water -> CMP + 2 proton + 1,2-dihexadecanoyl-sn-glycerol 3-phosphate | cytoplasm | 3.6.1.26 | HPIN_RS02210 | -
PGSA160: Phosphatidylglycerol synthase (n-C16:0) | CDP-1,2-dihexadecanoylglycerol + Glycerol 3-phosphate -> CMP + proton + Phosphatidylglycerophosphate (dihexadecanoyl, n-C16:0) | cytoplasm | 2.7.8.5 | HPIN_RS01985 or WP_000866191.1 | -
PGPP160: phosphatidylglycerol phosphate phosphatase (n-C16:0) | Water + Phosphatidylglycerophosphate (dihexadecanoyl, n-C16:0) -> Phosphatidylglycerol (dihexadecanoyl, n-C16:0) + hydrogenphosphate | cytoplasm | 3.1.3.27 | WP_000357338.1 or HPIN_RS02865 | -
PSSA160: Phosphatidylserine syntase (n-C16:0) | CDP-1,2-dihexadecanoylglycerol + L-serine -> CMP + proton + phosphatidylserine (dihexadecanoyl, n-C16:0) | cytoplasm | 2.7.8.8 | WP_001122186.1 or HPIN_RS01710 | -
PSD160: Phosphatidylserine decarboxylase (n-C16:0) | proton + phosphatidylserine (dihexadecanoyl, n-C16:0) -> Carbon dioxide + phosphatidylethanolamine (dihexadecanoyl, n-C16:0) | cytoplasm | 4.1.1.65 | WP_000226142.1 | -
ACOAAGPATI14: isotetradecanoyl-1-acylglycerol-3-phosphate O-acyltransferase | 1-isotetradecanoyl-sn-glycerol 3-phosphate (12-methyl-tridecanoyl, iso-C14) + fa1coa,Iso-C14:0 CoA Isotetradecanoyl-CoA -> Coenzyme A + proton + 1,2-diisotetradecanoyl-sn-glycerol 3-phosphate (12-methyl-tridecanoyl, iso-C14) | cytoplasm | 2.3.1.51 | HPIN_RS06805 or WP_000841272.1 | -
DASYNI14: isotetradecanoyl-phosphatidate cytidylyltransferase | CTP + proton + 1,2-diisotetradecanoyl-sn-glycerol 3-phosphate (12-methyl-tridecanoyl, iso-C14) -> CDP-1,2-diisotetradecanoylglycerol (12-methyl-tridecanoyl, iso-C14) + Diphosphate | cytoplasm | 2.7.7.41 | WP_000656870.1 or HPIN_RS00945 | -
PGSAI14: isotetradecanoyl-CDPdiacylglycerolsn-glycerol-3-phosphate 3-phosphatidyltransferase | CDP-1,2-diisotetradecanoylglycerol (12-methyl-tridecanoyl, iso-C14) + Glycerol 3-phosphate -> CMP + proton + Phosphatidylglycerophosphate (12-methyltridecanoyl, iso-C14) | cytoplasm | 2.7.8.5 | HPIN_RS01985 or WP_000866191.1 | -
PGPPI14: isotetradecanoyl-Phosphatidylglycerophosphate phosphohydrolase | Water + Phosphatidylglycerophosphate (12-methyltridecanoyl, iso-C14) -> Phosphatidylglycerol (12-methyltridecanoyl, iso-C14) + hydrogenphosphate | cytoplasm | 3.1.3.27 | HPIN_RS02865 or WP_000357338.1 | -
PSSAI14: isotetradecanoyl-CDPdiacylglycerol-serine O-phosphatidyltransferase | CDP-1,2-diisotetradecanoylglycerol (12-methyl-tridecanoyl, iso-C14) + L-serine -> CMP + proton + Phosphatidylserine (12-methyl-tridecanoyl, iso-C14) | cytoplasm | 2.7.8.8 | HPIN_RS01710 or WP_001122186.1 | -
PSDI14: isotetradecanoyl-phosphatidylserine decarboxylase | proton + Phosphatidylserine (12-methyl-tridecanoyl, iso-C14) -> Carbon dioxide + Phosphatidylethanolamine (12-methyl-tridecanoyl, iso-C14) | cytoplasm | 4.1.1.65 | WP_000226142.1 | -
G3PATI14: isotetradecanoyl-glycerol-3-phosphate O-acyltransferase | Glycerol 3-phosphate + proton + fa1coa,Iso-C14:0 CoA Isotetradecanoyl-CoA -> 1-isotetradecanoyl-sn-glycerol 3-phosphate (12-methyl-tridecanoyl, iso-C14) + Coenzyme A | cytoplasm | 2.3.1.15 | WP_000446716.1 or (HPIN_RS05700 and HPIN_RS07245) | -
ACOAAGPATI15: isopentadecanoyl-1-acylglycerol-3-phosphate O-acyltransferase | 1-isopentadecanoyl-sn-glycerol 3-phosphate (13-methyl-tetradecanoyl, iso-C15) + fa3coa,Iso-C15:0 CoA Isopentadecanoyl-CoA -> Coenzyme A + proton + 1,2-diisopentadecanoyl-sn-glycerol 3-phosphate (13-methyl-tetradecanoyl, iso-C15) | cytoplasm | 2.3.1.51 | HPIN_RS06805 or WP_000841272.1 | -
DASYNI15: isopentadecanoyl-phosphatidate cytidylyltransferase | CTP + proton + 1,2-diisopentadecanoyl-sn-glycerol 3-phosphate (13-methyl-tetradecanoyl, iso-C15) -> CDP-1,2-diisopentadecanoylglycerol (13-methyl-tetradecanoyl, iso-C15) + Diphosphate | cytoplasm | 2.7.7.41 | WP_000656870.1 or HPIN_RS00945 | -
PGSAI15: isopentadecanoyl-CDPdiacylglycerolsn-glycerol-3-phosphate 3-phosphatidyltransferase | CDP-1,2-diisopentadecanoylglycerol (13-methyl-tetradecanoyl, iso-C15) + Glycerol 3-phosphate -> CMP + proton + Phosphatidylglycerophosphate (13-methyltetradecanoyl, iso-C15) | cytoplasm | 2.7.8.5 | HPIN_RS01985 or WP_000866191.1 | -
PGPPI15: isopentadecanoyl-Phosphatidylglycerophosphate phosphohydrolase | Water + Phosphatidylglycerophosphate (13-methyltetradecanoyl, iso-C15) -> Phosphatidylglycerol (13-methyltetradecanoyl, iso-C15) + hydrogenphosphate | cytoplasm | 3.1.3.27 | WP_000357338.1 or HPIN_RS02865 | -
PSSAI15: isopentadecanoyl-CDPdiacylglycerol-serine O-phosphatidyltransferase | CDP-1,2-diisopentadecanoylglycerol (13-methyl-tetradecanoyl, iso-C15) + L-serine -> CMP + proton + Phosphatidylserine (13-methyl-tetradecanoyl, iso-C15) | cytoplasm | 2.7.8.8 | HPIN_RS01710 or WP_001122186.1 | -
PSDI15: isopentadecanoyl-phosphatidylserine decarboxylase | proton + Phosphatidylserine (13-methyl-tetradecanoyl, iso-C15) -> Carbon dioxide + Phosphatidylethanolamine (13-methyl-tetradecanoyl, iso-C15) | cytoplasm | 4.1.1.65 | WP_000226142.1 | -
G3PATI15: isopentadecanoyl-glycerol-3-phosphate O-acyltransferase | Glycerol 3-phosphate + proton + fa3coa,Iso-C15:0 CoA Isopentadecanoyl-CoA -> 1-isopentadecanoyl-sn-glycerol 3-phosphate (13-methyl-tetradecanoyl, iso-C15) + Coenzyme A | cytoplasm | 2.3.1.15 | WP_000446716.1 or (HPIN_RS07245 and HPIN_RS05700) | -
ACOAAGPATI17: isoheptadecanoyl-1-acylglycerol-3-phosphate O-acyltransferase | 1-isoheptadecanoyl-sn-glycerol 3-phosphate (15-methyl-hexadecanoyl, iso-C17) + fa11coa, Iso-C17:0 CoA Isoheptadecanoyl-CoA -> Coenzyme A + 1,2-diisoheptadecanoyl-sn-glycerol 3-phosphate (15-methyl-hexadecanoyl, iso-C17) | cytoplasm | 2.3.1.51 | WP_000841272.1 or HPIN_RS06805 | -
DASYNI17: isoheptadecanoyl-phosphatidate cytidylyltransferase | CTP + proton + 1,2-diisoheptadecanoyl-sn-glycerol 3-phosphate (15-methyl-hexadecanoyl, iso-C17) -> CDP-1,2-diisoheptadecanoylglycerol (15-methyl-hexadecanoyl, iso-C17) + Diphosphate | cytoplasm | 2.7.7.41 | WP_000656870.1 or HPIN_RS00945 | -
PGSAI17: isoheptadecanoyl-CDPdiacylglycerolsn-glycerol-3-phosphate 3-phosphatidyltransferase | CDP-1,2-diisoheptadecanoylglycerol (15-methyl-hexadecanoyl, iso-C17) + Glycerol 3-phosphate -> CMP + proton + Phosphatidylglycerophosphate (15-methyl-hexadecanoyl, iso-C17) | cytoplasm | 2.7.8.5 | HPIN_RS01985 or WP_000866191.1 | -
PGPPI17: isoheptadecanoyl-Phosphatidylglycerophosphate phosphohydrolase | Water + Phosphatidylglycerophosphate (15-methyl-hexadecanoyl, iso-C17) -> Phosphatidylglycerol (15-methyl-hexadecanoyl, iso-C17) + hydrogenphosphate | cytoplasm | 3.1.3.27 | HPIN_RS02865 or WP_000357338.1 | -
PSSAI17: isoheptadecanoyl-CDPdiacylglycerol-serine O-phosphatidyltransferase | CDP-1,2-diisoheptadecanoylglycerol (15-methyl-hexadecanoyl, iso-C17) + L-serine -> CMP + proton + Phosphatidylserine (15-methyl-hexadecanoyl, iso-C17) | cytoplasm | 2.7.8.8 | WP_001122186.1 or HPIN_RS01710 | -
PSDI17: isoheptadecanoyl-phosphatidylserine decarboxylase | proton + Phosphatidylserine (15-methyl-hexadecanoyl, iso-C17) -> Carbon dioxide + Phosphatidylethanolamine (15-methyl-hexadecanoyl, iso-C17) | cytoplasm | 4.1.1.65 | WP_000226142.1 | -
G3PATI17: isoheptadecanoyl-glycerol-3-phosphate O-acyltransferase | Glycerol 3-phosphate + fa11coa, Iso-C17:0 CoA Isoheptadecanoyl-CoA -> 1-isoheptadecanoyl-sn-glycerol 3-phosphate (15-methyl-hexadecanoyl, iso-C17) + Coenzyme A | cytoplasm | 2.3.1.15 | WP_000446716.1 or (HPIN_RS05700 and HPIN_RS07245) | -
ACOAAGPATI16: isohexadecanoyl-1-acylglycerol-3-phosphate O-acyltransferase | 1-isohexadecanoyl-sn-glycerol 3-phosphate (14-methyl-pentadecanoyl, iso-C16) + fa6coa,Iso-C16:0 CoA Isohexadecanoyl-CoA -> Coenzyme A + proton + 1,2-diisohexadecanoyl-sn-glycerol 3-phosphate (14-methyl-pentadecanoyl, iso-C16) | cytoplasm | 2.3.1.51 | WP_000841272.1 or HPIN_RS06805 | -
DASYNI16: isohexadecanoyl-phosphatidate cytidylyltransferase | CTP + proton + 1,2-diisohexadecanoyl-sn-glycerol 3-phosphate (14-methyl-pentadecanoyl, iso-C16) -> CDP-1,2-diisohexadecanoylglycerol (14-methyl-pentadecanoyl, iso-C16) + Diphosphate | cytoplasm | 2.7.7.41 | HPIN_RS00945 or WP_000656870.1 | -
PGSAI16: isohexadecanoyl-CDPdiacylglycerolsn-glycerol-3-phosphate 3-phosphatidyltransferase | CDP-1,2-diisohexadecanoylglycerol (14-methyl-pentadecanoyl, iso-C16) + Glycerol 3-phosphate -> CMP + proton + Phosphatidylglycerophosphate (14-methylpentadecanoyl, iso-C16) | cytoplasm | 2.7.8.5 | HPIN_RS01985 or WP_000866191.1 | -
PGPPI16: isohexadecanoyl-Phosphatidylglycerophosphate phosphohydrolase | Water + Phosphatidylglycerophosphate (14-methylpentadecanoyl, iso-C16) -> Phosphatidylglycerol (14-methylpentadecanoyl, iso-C16) + hydrogenphosphate | cytoplasm | 3.1.3.27 | HPIN_RS02865 or WP_000357338.1 | -
PSSAI16: isohexadecanoyl-CDPdiacylglycerol-serine O-phosphatidyltransferase | CDP-1,2-diisohexadecanoylglycerol (14-methyl-pentadecanoyl, iso-C16) + L-serine -> CMP + proton + Phosphatidylserine (14-methyl-pentadecanoyl, iso-C16) | cytoplasm | 2.7.8.8 | WP_001122186.1 or HPIN_RS01710 | -
PSDI16: isohexadecanoyl-phosphatidylserine decarboxylase | proton + Phosphatidylserine (14-methyl-pentadecanoyl, iso-C16) -> Carbon dioxide + Phosphatidylethanolamine (14-methyl-pentadecanoyl, iso-C16) | cytoplasm | 4.1.1.65 | WP_000226142.1 | -
G3PATI16: isohexadecanoyl-glycerol-3-phosphate O-acyltransferase | Glycerol 3-phosphate + proton + fa6coa,Iso-C16:0 CoA Isohexadecanoyl-CoA -> 1-isohexadecanoyl-sn-glycerol 3-phosphate (14-methyl-pentadecanoyl, iso-C16) + Coenzyme A | cytoplasm | 2.3.1.15 | WP_000446716.1 or (HPIN_RS07245 and HPIN_RS05700) | -
ACOAAGPATAI15: anteisopentadecanoyl-1-acylglycerol-3-phosphate O-acyltransferase | 1-anteisopentadecanoyl-sn-glycerol 3-phosphate (12-methyl-tetradecanoyl, anteiso-C15) + fa4coa,Anteiso-C15:0 CoA Anteisopentadecanoyl-CoA -> Coenzyme A + proton + 1,2-dianteisopentadecanoyl-sn-glycerol 3-phosphate (12-methyl-tetradecanoyl, anteiso-C15) | cytoplasm | 2.3.1.51 | HPIN_RS06805 or WP_000841272.1 | -
DASYNAI15: anteisopentadecanoyl-phosphatidate cytidylyltransferase | CTP + proton + 1,2-dianteisopentadecanoyl-sn-glycerol 3-phosphate (12-methyl-tetradecanoyl, anteiso-C15) -> CDP-1,2-dianteisopentadecanoylglycerol (12-methyl-tetradecanoyl, anteiso-C15) + Diphosphate | cytoplasm | 2.7.7.41 | WP_000656870.1 or HPIN_RS00945 | -
PGSAAI15: anteisopentadecanoyl-CDPdiacylglycerolsn-glycerol-3-phosphate 3-phosphatidyltransferase | CDP-1,2-dianteisopentadecanoylglycerol (12-methyl-tetradecanoyl, anteiso-C15) + Glycerol 3-phosphate -> CMP + proton + Phosphatidylglycerophosphate (12-methyl-tetradecanoyl, anteiso-C15) | cytoplasm | 2.7.8.5 | WP_000866191.1 or HPIN_RS01985 | -
PGPPAI15: anteisopentadecanoyl-Phosphatidylglycerophosphate phosphohydrolase | Water + Phosphatidylglycerophosphate (12-methyl-tetradecanoyl, anteiso-C15) -> Phosphatidylglycerol (12-methyl-tetradecanoyl, anteiso-C15) + hydrogenphosphate | cytoplasm | 3.1.3.27 | WP_000357338.1 or HPIN_RS02865 | -
PSSAAI15: anteisopentadecanoyl-CDPdiacylglycerol-serine O-phosphatidyltransferase | CDP-1,2-dianteisopentadecanoylglycerol (12-methyl-tetradecanoyl, anteiso-C15) + L-serine -> CMP + proton + Phosphatidylserine (12-methyl-tetradecanoyl, anteiso-C15) | cytoplasm | 2.7.8.8 | WP_001122186.1 or HPIN_RS01710 | -
PSDAI15: anteisopentadecanoyl-phosphatidylserine decarboxylase | proton + Phosphatidylserine (12-methyl-tetradecanoyl, anteiso-C15) -> Carbon dioxide + Phosphatidylethanolamine (12-methyl-tetradecanoyl, anteiso-C15) | cytoplasm | 4.1.1.65 | WP_000226142.1 | -
G3PATAI15: anteisopentadecanoyl-glycerol-3-phosphate O-acyltransferase | fa4coa,Anteiso-C15:0 CoA Anteisopentadecanoyl-CoA + Glycerol 3-phosphate + proton -> 1-anteisopentadecanoyl-sn-glycerol 3-phosphate (12-methyl-tetradecanoyl, anteiso-C15) + Coenzyme A | cytoplasm | 2.3.1.15 | WP_000446716.1 or (HPIN_RS05700 and HPIN_RS07245) | -
ACOAAGPATAI17: anteisoheptadecanoyl-1-acylglycerol-3-phosphate O-acyltransferase | 1-anteisoheptadecanoyl-sn-glycerol 3-phosphate (14-methyl-hexadecanoyl, anteiso-C17) + fa12coa,Anteiso-C17:0 CoA Anteisoheptadecanoyl-CoA -> Coenzyme A + 1,2-dianteisoheptadecanoyl-sn-glycerol 3-phosphate (14-methyl-hexadecanoyl, anteiso-C17) | cytoplasm | 2.3.1.51 | WP_000841272.1 or HPIN_RS06805 | -
DASYNAI17: anteisoheptadecanoyl-phosphatidate cytidylyltransferase | CTP + proton + 1,2-dianteisoheptadecanoyl-sn-glycerol 3-phosphate (14-methyl-hexadecanoyl, anteiso-C17) -> CDP-1,2-dianteisoheptadecanoylglycerol (14-methyl-hexadecanoyl, anteiso-C17) + Diphosphate | cytoplasm | 2.7.7.41 | HPIN_RS00945 or WP_000656870.1 | -
PGSAAI17: anteisoheptadecanoyl-CDPdiacylglycerolsn-glycerol-3-phosphate 3-phosphatidyltransferase | CDP-1,2-dianteisoheptadecanoylglycerol (14-methyl-hexadecanoyl, anteiso-C17) + Glycerol 3-phosphate -> CMP + proton + Phosphatidylglycerophosphate (14-methyl-hexadecanoyl, anteiso-C17) | cytoplasm | 2.7.8.5 | HPIN_RS01985 or WP_000866191.1 | -
PGPPAI17: anteisoheptadecanoyl-Phosphatidylglycerophosphate phosphohydrolase | Water + Phosphatidylglycerophosphate (14-methyl-hexadecanoyl, anteiso-C17) -> Phosphatidylglycerol (14-methyl-hexadecanoyl, anteiso-C17) + hydrogenphosphate | cytoplasm | 3.1.3.27 | HPIN_RS02865 or WP_000357338.1 | -
PSSAAI17: anteisoheptadecanoyl-CDPdiacylglycerol-serine O-phosphatidyltransferase | CDP-1,2-dianteisoheptadecanoylglycerol (14-methyl-hexadecanoyl, anteiso-C17) + L-serine -> CMP + proton + Phosphatidylserine (14-methyl-hexadecanoyl, anteiso-C17) | cytoplasm | 2.7.8.8 | WP_001122186.1 or HPIN_RS01710 | -
PSDAI17: anteisoheptadecanoyl-phosphatidylserine decarboxylase | proton + Phosphatidylserine (14-methyl-hexadecanoyl, anteiso-C17) -> Carbon dioxide + Phosphatidylethanolamine (14-methyl-hexadecanoyl, anteiso-C17) | cytoplasm | 4.1.1.65 | WP_000226142.1 | -
G3PATAI17: anteisoheptadecanoyl-glycerol-3-phosphate O-acyltransferase | fa12coa,Anteiso-C17:0 CoA Anteisoheptadecanoyl-CoA + Glycerol 3-phosphate -> 1-anteisoheptadecanoyl-sn-glycerol 3-phosphate (14-methyl-hexadecanoyl, anteiso-C17) + Coenzyme A | cytoplasm | 2.3.1.15 | WP_000446716.1 or (HPIN_RS07245 and HPIN_RS05700) | -
ALAAH: N-Acyl-L-amino-acid amidohydrolase | N-Acyl-L-amino acid + Water <-> R total + proton + L-2-Amino acid | cytoplasm | - | WP_000339239.1 | -
CHCOAL: 6-carboxyhexanoate-CoA ligase | ATP + Coenzyme A + Pimelate -> AMP + Pimeloyl-CoA + Diphosphate | cytoplasm | 6.2.1.14 | - | -
CHOLDH: Choline dehydrogenase (NADP) | Choline + Nicotinamide adenine dinucleotide phosphate <-> betaine aldehyde + proton + Nicotinamide adenine dinucleotide phosphate - reduced | cytoplasm | - | HPIN_RS05225 | -
DAGK120: diacylglycerol kinase (n-C12:0) | 1,2-Diacyl-sn-glycerol (didodecanoyl, n-C12:0) + ATP -> ADP + proton + 1,2-didodecanoyl-sn-glycerol 3-phosphate | cytoplasm | 2.7.1.107 | HPIN_RS03040 or WP_001279266.1 | -
DASYN120: CDP-diacylglycerol synthetase (n-C12:0) | CTP + proton + 1,2-didodecanoyl-sn-glycerol 3-phosphate -> CDP-1,2-didodecanoylglycerol + Diphosphate | cytoplasm | 2.7.7.41 | WP_000656870.1 or HPIN_RS00945 | -
CDAPPA120: CDP-Diacylglycerol pyrophostatase (n-C12:0) | CDP-1,2-didodecanoylglycerol + Water -> CMP + 2 proton + 1,2-didodecanoyl-sn-glycerol 3-phosphate | cytoplasm | 3.6.1.26 | HPIN_RS02210 | -
PGSA120: Phosphatidylglycerol synthase (n-C12:0) | CDP-1,2-didodecanoylglycerol + Glycerol 3-phosphate -> CMP + proton + Phosphatidylglycerophosphate (didodecanoyl, n-C12:0) | cytoplasm | 2.7.8.5 | HPIN_RS01985 or WP_000866191.1 | -
PGPP120: phosphatidylglycerol phosphate phosphatase (n-C14:0) | Water + Phosphatidylglycerophosphate (didodecanoyl, n-C12:0) -> Phosphatidylglycerol (didodecanoyl, n-C12:0) + hydrogenphosphate | cytoplasm | 3.1.3.27 | HPIN_RS02865 or WP_000357338.1 | -
PSSA120: Phosphatidylserine syntase (n-C12:0) | CDP-1,2-didodecanoylglycerol + L-serine -> CMP + proton + phosphatidylserine (didodecanoyl, n-C12:0) | cytoplasm | 2.7.8.8 | WP_001122186.1 or HPIN_RS01710 | -
PSD120: Phosphatidylserine decarboxylase (n-C12:0) | proton + phosphatidylserine (didodecanoyl, n-C12:0) -> Carbon dioxide + phosphatidylethanolamine (didodecanoyl, n-C12:0) | cytoplasm | 4.1.1.65 | WP_000226142.1 | -
DAGK140: diacylglycerol kinase (n-C14:0) | 1,2-Diacyl-sn-glycerol (ditetradecanoyl, n-C14:0) + ATP -> ADP + proton + 1,2-ditetradecanoyl-sn-glycerol 3-phosphate | cytoplasm | 2.7.1.107 | WP_001279266.1 or HPIN_RS03040 | -
DAGK141: diacylglycerol kinase (n-C14:1) | 1,2-Diacyl-sn-glycerol (ditetradec-7-enoyl, n-C14:1) + ATP -> ADP + proton + 1,2-ditetradec-7-enoyl-sn-glycerol 3-phosphate | cytoplasm | 2.7.1.107 | WP_001279266.1 or HPIN_RS03040 | -
DASYN141: CDP-diacylglycerol synthetase (n-C14:1) | CTP + proton + 1,2-ditetradec-7-enoyl-sn-glycerol 3-phosphate -> CDP-1,2-ditetradec-7-enoylglycerol + Diphosphate | cytoplasm | 2.7.7.41 | WP_000656870.1 or HPIN_RS00945 | -
CDAPPA141: CDP-Diacylglycerol pyrophostatase (n-C14:1) | CDP-1,2-ditetradec-7-enoylglycerol + Water -> CMP + 2 proton + 1,2-ditetradec-7-enoyl-sn-glycerol 3-phosphate | cytoplasm | 3.6.1.26 | HPIN_RS02210 | -
PGSA141: Phosphatidylglycerol synthase (n-C14:1) | CDP-1,2-ditetradec-7-enoylglycerol + Glycerol 3-phosphate -> CMP + proton + Phosphatidylglycerophosphate (ditetradec-7-enoyl, n-C14:1) | cytoplasm | 2.7.8.5 | HPIN_RS01985 or WP_000866191.1 | -
PGPP141: phosphatidylglycerol phosphate phosphatase (n-C14:1) | Water + Phosphatidylglycerophosphate (ditetradec-7-enoyl, n-C14:1) -> Phosphatidylglycerol (ditetradec-7-enoyl, n-C14:1) + hydrogenphosphate | cytoplasm | 3.1.3.27 | HPIN_RS02865 or WP_000357338.1 | -
PSSA141: Phosphatidylserine syntase (n-C14:1) | CDP-1,2-ditetradec-7-enoylglycerol + L-serine -> CMP + proton + phosphatidylserine (ditetradec-7-enoyl, n-C14:1) | cytoplasm | 2.7.8.8 | WP_001122186.1 or HPIN_RS01710 | -
PSD141: Phosphatidylserine decarboxylase (n-C14:1) | proton + phosphatidylserine (ditetradec-7-enoyl, n-C14:1) -> Carbon dioxide + phosphatidylethanolamine (ditetradec-7-enoyl, n-C14:1) | cytoplasm | 4.1.1.65 | WP_000226142.1 | -
DAGK160: diacylglycerol kinase (n-C16:0) | 1,2-Diacyl-sn-glycerol (dihexadecanoyl, n-C16:0) + ATP -> ADP + proton + 1,2-dihexadecanoyl-sn-glycerol 3-phosphate | cytoplasm | 2.7.1.107 | WP_001279266.1 or HPIN_RS03040 | -
DAGK161: diacylglycerol kinase (n-C16:1) | 1,2-Diacyl-sn-glycerol (dihexadec-9-enoyl, n-C16:1) + ATP -> ADP + proton + 1,2-dihexadec-9-enoyl-sn-glycerol 3-phosphate | cytoplasm | 2.7.1.107 | WP_001279266.1 or HPIN_RS03040 | -
DASYN161: CDP-diacylglycerol synthetase (n-C16:1) | CTP + proton + 1,2-dihexadec-9-enoyl-sn-glycerol 3-phosphate -> CDP-1,2-dihexadec-9-enoylglycerol + Diphosphate | cytoplasm | 2.7.7.41 | HPIN_RS00945 or WP_000656870.1 | -
CDAPPA161: CDP-Diacylglycerol pyrophostatase (n-C16:1) | CDP-1,2-dihexadec-9-enoylglycerol + Water -> CMP + 2 proton + 1,2-dihexadec-9-enoyl-sn-glycerol 3-phosphate | cytoplasm | 3.6.1.26 | HPIN_RS02210 | -
PGSA161: Phosphatidylglycerol synthase (n-C16:1) | CDP-1,2-dihexadec-9-enoylglycerol + Glycerol 3-phosphate -> CMP + proton + Phosphatidylglycerophosphate (dihexadec-9-enoyl, n-C16:1) | cytoplasm | 2.7.8.5 | HPIN_RS01985 or WP_000866191.1 | -
PGPP161: phosphatidylglycerol phosphate phosphatase (n-C16:1) | Water + Phosphatidylglycerophosphate (dihexadec-9-enoyl, n-C16:1) -> Phosphatidylglycerol (dihexadec-9-enoyl, n-C16:1) + hydrogenphosphate | cytoplasm | 3.1.3.27 | HPIN_RS02865 or WP_000357338.1 | -
PSSA161: Phosphatidylserine syntase (n-C16:1) | CDP-1,2-dihexadec-9-enoylglycerol + L-serine -> CMP + proton + phosphatidylserine (dihexadec-9-enoyl, n-C16:1) | cytoplasm | 2.7.8.8 | WP_001122186.1 or HPIN_RS01710 | -
PSD161: Phosphatidylserine decarboxylase (n-C16:1) | proton + phosphatidylserine (dihexadec-9-enoyl, n-C16:1) -> Carbon dioxide + phosphatidylethanolamine (dihexadec-9enoyl, n-C16:1) | cytoplasm | 4.1.1.65 | WP_000226142.1 | -
DAGK180: diacylglycerol kinase (n-C18:0) | 1,2-Diacyl-sn-glycerol (dioctadecanoyl, n-C18:0) + ATP -> ADP + proton + 1,2-dioctadecanoyl-sn-glycerol 3-phosphate | cytoplasm | 2.7.1.107 | WP_001279266.1 or HPIN_RS03040 | -
DAGK181: diacylglycerol kinase (n-C18:1) | 1,2-Diacyl-sn-glycerol (dioctadec-11-enoyl, n-C18:1) + ATP -> ADP + proton + 1,2-dioctadec-11-enoyl-sn-glycerol 3-phosphate | cytoplasm | 2.7.1.107 | WP_001279266.1 or HPIN_RS03040 | -
DASYN181: CDP-diacylglycerol synthetase (n-C18:1) | CTP + proton + 1,2-dioctadec-11-enoyl-sn-glycerol 3-phosphate -> CDP-1,2-dioctadec-11-enoylglycerol + Diphosphate | cytoplasm | 2.7.7.41 | WP_000656870.1 or HPIN_RS00945 | -
CDAPPA181: CDP-Diacylglycerol pyrophostatase (n-C18:1) | CDP-1,2-dioctadec-11-enoylglycerol + Water -> CMP + 2 proton + 1,2-dioctadec-11-enoyl-sn-glycerol 3-phosphate | cytoplasm | 3.6.1.26 | HPIN_RS02210 | -
PGSA181: Phosphatidylglycerol synthase (n-C18:1) | CDP-1,2-dioctadec-11-enoylglycerol + Glycerol 3-phosphate -> CMP + proton + Phosphatidylglycerophosphate (dioctadec-11-enoyl, n-C18:1) | cytoplasm | 2.7.8.5 | HPIN_RS01985 or WP_000866191.1 | -
PGPP181: phosphatidylglycerol phosphate phosphatase (n-C18:1) | Water + Phosphatidylglycerophosphate (dioctadec-11-enoyl, n-C18:1) -> Phosphatidylglycerol (dioctadec-11-enoyl, n-C18:1) + hydrogenphosphate | cytoplasm | 3.1.3.27 | HPIN_RS02865 or WP_000357338.1 | -
PSSA181: Phosphatidylserine syntase (n-C18:1) | CDP-1,2-dioctadec-11-enoylglycerol + L-serine -> CMP + proton + phosphatidylserine (dioctadec-11-enoyl, n-C18:1) | cytoplasm | 2.7.8.8 | HPIN_RS01710 or WP_001122186.1 | -
PSD181: Phosphatidylserine decarboxylase (n-C18:1) | proton + phosphatidylserine (dioctadec-11-enoyl, n-C18:1) -> Carbon dioxide + phosphatidylethanolamine (dioctadec-11-enoyl, n-C18:1) | cytoplasm | 4.1.1.65 | WP_000226142.1 | -
EPCTX: Ethanolamine-Phosphate Cytidylyltransferase | (2-Aminoethyl)phosphonate + CTP + proton -> CMP-2-aminoethylphosphonate + Diphosphate | cytoplasm | 2.7.7.14 | HPIN_RS06750 | -
G3PAT120: glycerol-3-phosphate acyltransferase (C12:0) | Dodecanoyl-ACP (n-C12:0ACP) + Glycerol 3-phosphate -> 1-acyl-sn-glycerol 3-phosphate(2-) + acyl carrier protein | cytoplasm | 2.3.1.15 | WP_000446716.1 or (HPIN_RS07245 and HPIN_RS05700) | -
AGPAT120: 1-tetradecanoyl-sn-glycerol 3-phosphate O-acyltransferase (n-C12:0) | 1-acyl-sn-glycerol 3-phosphate(2-) + Dodecanoyl-ACP (n-C12:0ACP) -> acyl carrier protein + 1,2-didodecanoyl-sn-glycerol 3-phosphate | cytoplasm | 2.3.1.51 | HPIN_RS06805 or WP_000841272.1 | -
G3PAT140: glycerol-3-phosphate acyltransferase (C14:0) | Glycerol 3-phosphate + Myristoyl-ACP (n-C14:0ACP) -> 1-tetradecanoyl-sn-glycerol 3-phosphate + acyl carrier protein | cytoplasm | 2.3.1.15 | WP_000446716.1 or (HPIN_RS07245 and HPIN_RS05700) | -
AGPAT140: 1-tetradecanoyl-sn-glycerol 3-phosphate O-acyltransferase (n-C14:0) | 1-tetradecanoyl-sn-glycerol 3-phosphate + Myristoyl-ACP (n-C14:0ACP) -> acyl carrier protein + 1,2-ditetradecanoyl-sn-glycerol 3-phosphate | cytoplasm | 2.3.1.51 | HPIN_RS06805 or WP_000841272.1 | -
G3PAT141: glycerol-3-phosphate acyltransferase (C14:1) | Glycerol 3-phosphate + cis-tetradec-7-enoyl-[acyl-carrier protein] (n-C14:1) -> 1-tetradec-7-enoyl-sn-glycerol 3-phosphate + acyl carrier protein | cytoplasm | 2.3.1.15 | WP_000446716.1 or (HPIN_RS07245 and HPIN_RS05700) | -
AGPAT141: 1-tetradec-7-enoyl-sn-glycerol 3-phosphate O-acyltransferase (n-C14:1) | 1-tetradec-7-enoyl-sn-glycerol 3-phosphate + cis-tetradec-7-enoyl-[acyl-carrier protein] (n-C14:1) -> acyl carrier protein + 1,2-ditetradec-7-enoyl-sn-glycerol 3-phosphate | cytoplasm | 2.3.1.51 | HPIN_RS06805 or WP_000841272.1 | -
G3PAT160: glycerol-3-phosphate acyltransferase (C16:0) | Glycerol 3-phosphate + Palmitoyl-ACP (n-C16:0ACP) -> 1-hexadecanoyl-sn-glycerol 3-phosphate + acyl carrier protein | cytoplasm | 2.3.1.15 | WP_000446716.1 or (HPIN_RS07245 and HPIN_RS05700) | -
AGPAT160: 1-hexadecanoyl-sn-glycerol 3-phosphate O-acyltransferase (n-C16:0) | 1-hexadecanoyl-sn-glycerol 3-phosphate + Palmitoyl-ACP (n-C16:0ACP) -> acyl carrier protein + 1,2-dihexadecanoyl-sn-glycerol 3-phosphate | cytoplasm | 2.3.1.51 | WP_000841272.1 or HPIN_RS06805 | -
G3PAT161: glycerol-3-phosphate acyltransferase (C16:1) | Glycerol 3-phosphate + cis-hexadec-9-enoyl-[acyl-carrier protein] (n-C16:1) -> 1-hexadec-9-enoyl-sn-glycerol 3-phosphate + acyl carrier protein | cytoplasm | 2.3.1.15 | WP_000446716.1 or (HPIN_RS07245 and HPIN_RS05700) | -
AGPAT161: 1-hexadec-7-enoyl-sn-glycerol 3-phosphate O-acyltransferase (n-C16:1) | 1-hexadec-9-enoyl-sn-glycerol 3-phosphate + cis-hexadec-9-enoyl-[acyl-carrier protein] (n-C16:1) -> acyl carrier protein + 1,2-dihexadec-9-enoyl-sn-glycerol 3-phosphate | cytoplasm | 2.3.1.51 | WP_000841272.1 or HPIN_RS06805 | -
G3PAT180: glycerol-3-phosphate acyltransferase (C18:0) | Glycerol 3-phosphate + Octadecanoyl-ACP (n-C18:0ACP) -> 1-octadecanoyl-sn-glycerol 3-phosphate + acyl carrier protein | cytoplasm | 2.3.1.15 | WP_000446716.1 or (HPIN_RS07245 and HPIN_RS05700) | -
AGPAT180: 1-octadecanoyl-sn-glycerol 3-phosphate O-acyltransferase (n-C18:0) | 1-octadecanoyl-sn-glycerol 3-phosphate + Octadecanoyl-ACP (n-C18:0ACP) -> acyl carrier protein + 1,2-dioctadecanoyl-sn-glycerol 3-phosphate | cytoplasm | 2.3.1.51 | HPIN_RS06805 or WP_000841272.1 | -
G3PAT181: glycerol-3-phosphate acyltransferase (C18:1) | Glycerol 3-phosphate + cis-octadec-11-enoyl-[acyl-carrier protein] (n-C18:1) -> 1-octadec-11-enoyl-sn-glycerol 3-phosphate + acyl carrier protein | cytoplasm | 2.3.1.15 | WP_000446716.1 or (HPIN_RS05700 and HPIN_RS07245) | -
AGPAT181: 1-octadec-7-enoyl-sn-glycerol 3-phosphate O-acyltransferase (n-C18:1) | 1-octadec-11-enoyl-sn-glycerol 3-phosphate + cis-octadec-11-enoyl-[acyl-carrier protein] (n-C18:1) -> acyl carrier protein + 1,2-dioctadec-11-enoyl-sn-glycerol 3-phosphate | cytoplasm | 2.3.1.51 | HPIN_RS06805 or WP_000841272.1 | -
G3PD1: Glycerol-3-Phosphate Dehydrogenase (NAD) | Glycerol 3-phosphate + Nicotinamide adenine dinucleotide <-> Dihydroxyacetone phosphate + proton + Nicotinamide adenine dinucleotide - reduced | cytoplasm | 1.1.1.94 | HPIN_RS04705 or HPIN_RS04705 | -
G3PD2: glycerol-3-phosphate dehydrogenase (NADP) | Glycerol 3-phosphate + Nicotinamide adenine dinucleotide phosphate -> Dihydroxyacetone phosphate + proton + Nicotinamide adenine dinucleotide phosphate - reduced | cytoplasm | 1.1.1.94 | HPIN_RS04705 or HPIN_RS04705 | -
HMR_0634: Phosphatidylcholine:Sterol O-Acyltransferase | cholesterol + Phosphatidylcholine -> lysophosphatidylcholine + cholesterol ester | cytoplasm | 2.3.1.43 | HPIN_RS03545 or WP_000491951.1 | -
LPCHOL23AM: Lysolecithin 2,3-acylmutase | 2-Acyl-Sn-Glycero-3-Phosphocholine <-> lysophosphatidylcholine | cytoplasm | - | WP_000688449.1 or HPIN_RS00370 or HPIN_RS06450 | -
IAHDGK: anteisoheptadecanoyl-Diacylglycerol kinase | 1,2-Dianteisoheptadecanoyl-sn-glycerol + ATP -> ADP + proton + 1,2-dianteisoheptadecanoyl-sn-glycerol 3-phosphate (14-methyl-hexadecanoyl, anteiso-C17) | cytoplasm | 2.7.1.107 | HPIN_RS03040 or WP_001279266.1 | -
IAPDGK: anteisopentadecanoyl-Diacylglycerol kinase | 1,2-Dianteisopentadecanoyl-sn-glycerol + ATP -> ADP + proton + 1,2-dianteisopentadecanoyl-sn-glycerol 3-phosphate (12-methyl-tetradecanoyl, anteiso-C15) | cytoplasm | 2.7.1.107 | HPIN_RS03040 or WP_001279266.1 | -
IHDGK: isoheptadecanoyl-Diacylglycerol kinase | 1,2-Diisoheptadecanoyl-sn-glycerol + ATP -> ADP + proton + 1,2-diisoheptadecanoyl-sn-glycerol 3-phosphate (15-methyl-hexadecanoyl, iso-C17) | cytoplasm | 2.7.1.107 | HPIN_RS03040 or WP_001279266.1 | -
IHXDGK: isohexadecanoyl-Diacylglycerol kinase | 1,2-Diisohexadecanoyl-sn-glycerol + ATP -> ADP + proton + 1,2-diisohexadecanoyl-sn-glycerol 3-phosphate (14-methyl-pentadecanoyl, iso-C16) | cytoplasm | 2.7.1.107 | WP_001279266.1 or HPIN_RS03040 | -
IPDGK: isopentadecanoyl-Diacylglycerol kinase | 1,2-Diisopentadecanoyl-sn-glycerol + ATP -> ADP + proton + 1,2-diisopentadecanoyl-sn-glycerol 3-phosphate (13-methyl-tetradecanoyl, iso-C15) | cytoplasm | 2.7.1.107 | HPIN_RS03040 or WP_001279266.1 | -
ITDGK: isotetradecanoyl-Diacylglycerol kinase | 1,2-Diisotetradecanoyl-sn-glycerol + ATP -> ADP + proton + 1,2-diisotetradecanoyl-sn-glycerol 3-phosphate (12-methyl-tridecanoyl, iso-C14) | cytoplasm | 2.7.1.107 | WP_001279266.1 or HPIN_RS03040 | -
MEAPCT: CTP:N-methylethanolamine-phosphate cytidylyltransferase | N-methylethanolaminium phosphate(1-) + CTP + proton <-> CDP-N-methylethanolamine + Diphosphate | cytoplasm | - | HPIN_RS01970 | -
PETHCT: Phosphoethanolamine Cytidyltransferase | CTP + O-phosphonatoethanaminium(1-) + proton -> CDP-ethanolamine(1-) + Diphosphate | cytoplasm | 2.7.7.14 | HPIN_RS06750 | -
AGLPET: Alkyl Acylglycerol Phosphoethanolamine Transferase | 1-alkyl 2-acylglycerol + CDP-ethanolamine(1-) + proton -> 1-alkyl 2-acylglycerol 3-phosphoethanolamine + CMP + Water | cytoplasm | - | WP_000967124.1 or HPIN_RS04255 | -